One subsystem of GCF_009876345.1 (pascalaldo/bigg_models_data), a genome-scale metabolic model of an organism or community that the file does not name: 16 reactions and 11 genes.
The model file names no subsystems; reactions are grouped by the subsystem or pathway that their identifiers have in BiGG, VMH, KEGG or MetaCyc, so a group may be only a fragment of its pathway.

1. N-acetylglucosamine kinase, EC 2.7.1.59
   N-Acetyl-D-glucosamine + ATP => N-Acetyl-D-glucosamine 6-phosphate + ADP + H+  (cytosol)
   Genes: CLOINNGCF_009876345_20360
   Rhea 17417, 17418; KEGG R01201; MetaNetX MNXR95249

2. D-alanine-D-alanine dipeptidase, EC 3.4.13.22
   D-Alanyl-D-alanine + H2O => 2 D-Alanine  (cytosol)
   Genes: CLOINNGCF_009876345_07050
   Rhea 20661, 20662; KEGG R07651; MetaNetX MNXR95675

3. L-alanyl-gamma-L-glutamate peptidase, EC 3.4.13.18
   L-alanine-L-glutamate + H2O => L-Alanine + L-Glutamate  (cytosol)
   Genes: CLOINNGCF_009876345_07035
   Rhea 29335, 29336; MetaNetX MNXR101011

4. Murein D,D-endopeptidase (murein5px4p) (periplasm)
   H2O + Two disacharide linked murein units, pentapeptide crosslinked tetrapeptide (A2pm->D-ala) (middle of chain) => Two linked disacharide pentapeptide and tetrapeptide murein units (uncrosslinked, middle of chain)  (periplasm)
   Genes: CLOINNGCF_009876345_03890 or CLOINNGCF_009876345_14460
   MetaNetX MNXR101436

5. Murein D,D-endopeptidase (murein4px4px4p) (periplasm)
   H2O + Three disacharide linked murein units (tetrapeptide crosslinked tetrapeptide (A2pm->D-ala) & tetrapeptide corsslinked tetrapeptide (A2pm->D-ala)) (middle of chain) => Three disacharide linked murein units (tetrapeptide crosslinked tetrapeptide (A2pm->D-ala), one uncrosslinked tetrapaptide) (middle of chain)  (periplasm)
   Genes: CLOINNGCF_009876345_03890 or CLOINNGCF_009876345_14460
   MetaNetX MNXR143211

6. Murein lytic transglycosylase (murein4px4p4p) (periplasm)
   Three disacharide linked murein units (tetrapeptide crosslinked tetrapeptide (A2pm->D-ala), one uncrosslinked tetrapaptide) (middle of chain) => N-Acetyl-D-glucosamine(anhydrous)N-Acetylmuramyl-tetrapeptide + Two disacharide linked murein units, tetrapeptide corsslinked tetrapeptide (A2pm->D-ala) (middle of chain)  (periplasm)
   MetaNetX MNXR143248

7. N-Acetyl-D-glucosamine(anhydrous)N-Acetylmuramyl-tetrapeptide amidase (periplasm)
   N-Acetyl-D-glucosamine(anhydrous)N-Acetylmuramyl-tetrapeptide + H2O => L-alanine-D-glutamate-meso-2,6-diaminoheptanedioate-D-alanine + N-Acetyl-D-glucosamine(anhydrous)N-Acetylmuramic acid  (periplasm)
   Genes: CLOINNGCF_009876345_21925
   MetaNetX MNXR95546

8. Tetrapeptide (LalaDgluMdapDala) transport via ABC system (periplasm)
   L-alanine-D-glutamate-meso-2,6-diaminoheptanedioate-D-alanine [periplasm] + ATP [cytosol] + H2O [cytosol] => L-alanine-D-glutamate-meso-2,6-diaminoheptanedioate-D-alanine [cytosol] + ADP [cytosol] + H+ [cytosol] + Phosphate [cytosol]
   Genes: CLOINNGCF_009876345_08840 or (CLOINNGCF_009876345_01775 and CLOINNGCF_009876345_01780 and CLOINNGCF_009876345_01790) or (CLOINNGCF_009876345_01775 and CLOINNGCF_009876345_01780 and CLOINNGCF_009876345_01790 and CLOINNGCF_009876345_15430)
   MetaNetX MNXR95050

9. Tetrapeptide L,D-carboxypeptidase
   L-alanine-D-glutamate-meso-2,6-diaminoheptanedioate-D-alanine + H2O => L-alanine-D-glutamate-meso-2,6-diaminoheptanedioate + D-Alanine  (cytosol)
   MetaNetX MNXR95049

10. UDP-N-acetylmuramate:L-alanyl-gamma-D-glutamyl-meso-diaminopimelate ligase
   L-alanine-D-glutamate-meso-2,6-diaminoheptanedioate + ATP + UDP-N-acetylmuramate => ADP + H+ + Phosphate + UDP-N-acetylmuramoyl-L-alanyl-D-gamma-glutamyl-meso-2,6-diaminopimelate  (cytosol)
   MetaNetX MNXR143440

11. Murein D,D-endopeptidase (murein4px4p) (periplasm)
   H2O + Two disacharide linked murein units, tetrapeptide corsslinked tetrapeptide (A2pm->D-ala) (middle of chain) => Two linked disacharide tetrapeptide murein units (uncrosslinked, middle of chain)  (periplasm)
   Genes: CLOINNGCF_009876345_03890 or CLOINNGCF_009876345_14460
   MetaNetX MNXR143210

12. Murein lytic transglycosylase (murein4p4p) (periplasm)
   Two linked disacharide tetrapeptide murein units (uncrosslinked, middle of chain) => 2 N-Acetyl-D-glucosamine(anhydrous)N-Acetylmuramyl-tetrapeptide  (periplasm)
   MetaNetX MNXR143245

13. Murein L,D-endopeptidase (murein5px3p) (periplasm)
   H2O + Two disacharide linked murein units, pentapeptide corsslinked tripeptide (A2pm->A2pm) (middle of chain) => Two linked disacharide pentapeptide and tripeptide murein units (uncrosslinked, middle of chain)  (periplasm)
   MetaNetX MNXR143243

14. Murein lytic transglycosylase (murein4p3p) (periplasm)
   Two linked disacharide tetrapeptide and tripeptide murein units (uncrosslinked, middle of chain) => N-Acetyl-D-glucosamine(anhydrous)N-Acetylmuramyl-tripeptide + N-Acetyl-D-glucosamine(anhydrous)N-Acetylmuramyl-tetrapeptide  (periplasm)
   MetaNetX MNXR143246

15. N-Acetyl-D-glucosamine(anhydrous)N-Acetylmuramyl-tripeptide amidase (periplasm)
   N-Acetyl-D-glucosamine(anhydrous)N-Acetylmuramyl-tripeptide + H2O => L-alanine-D-glutamate-meso-2,6-diaminoheptanedioate + N-Acetyl-D-glucosamine(anhydrous)N-Acetylmuramic acid  (periplasm)
   Genes: CLOINNGCF_009876345_21925
   MetaNetX MNXR95543

16. Tripeptide (LalaDgluMdap) transport via ABC system (periplasm)
   L-alanine-D-glutamate-meso-2,6-diaminoheptanedioate [periplasm] + ATP [cytosol] + H2O [cytosol] => L-alanine-D-glutamate-meso-2,6-diaminoheptanedioate [cytosol] + ADP [cytosol] + H+ [cytosol] + Phosphate [cytosol]
   Genes: CLOINNGCF_009876345_08840 or (CLOINNGCF_009876345_01775 and CLOINNGCF_009876345_01780 and CLOINNGCF_009876345_01790) or (CLOINNGCF_009876345_01775 and CLOINNGCF_009876345_01780 and CLOINNGCF_009876345_01790 and CLOINNGCF_009876345_15430)
   MetaNetX MNXR94970

Genes: CLOINNGCF_009876345_08840, CLOINNGCF_009876345_01775, CLOINNGCF_009876345_01780, CLOINNGCF_009876345_01790, CLOINNGCF_009876345_15430, CLOINNGCF_009876345_20360, CLOINNGCF_009876345_21925, CLOINNGCF_009876345_07050, CLOINNGCF_009876345_07035, CLOINNGCF_009876345_03890, CLOINNGCF_009876345_14460

Subsystem: Murein Recycling